NAD metabolism in Enterococcus faecalis TX1341
Subsystem of AGORA2 Enterococcus faecalis TX1341, a genome-scale metabolic model of Enterococcus faecalis TX1341, version 2.01. It holds 14 reactions and 17 genes.

1. NAD Kinase (NADK), EC 2.7.1.23
   ATP + NAD+ => ADP + H+ + NADP+  (cytosol)
   Genes: HMPREF9517_RS06400

2. NAD kinase (dTTP) (NADK2), EC 2.7.1.23
   dTTP + NAD+ => dTDP + H+ + NADP+  (cytosol)
   Genes: HMPREF9517_RS06400

3. nicotinamide-nucleotide adenylyltransferase (NMNAT), EC 2.7.7.1, 2.7.7.18
   ATP + H+ + NMN => NAD+ + Diphosphate  (cytosol)
   Genes: HMPREF9517_RS04545

4. NMN phosphatase (NMNPH), EC 3.1.3.2
   ADP + H+ + NMN => ATP + N-Ribosylnicotinamide  (cytosol)
   Genes: HMPREF9517_RS16790

5. Purine-Nucleoside Phosphorylase (PNP), EC 2.4.2.-, 2.4.2.1
   phosphate + N-Ribosylnicotinamide <=> H+ + Nicotinamide + alpha-D-Ribose 1-phosphate  (cytosol)
   Genes: (HMPREF9517_RS09385 or HMPREF9517_RS09390) or HMPREF9517_RS09385 or (WP_002359338.1 or WP_002356180.1)

6. nicotinamidase (NNAM), EC 3.5.1.19
   H2O + Nicotinamide => Nicotinate + Ammonium  (cytosol)
   Genes: HMPREF9517_RS14590

7. NAPRTase (NAPRT), EC 2.4.2.11
   H+ + Nicotinate + 5-Phospho-alpha-D-ribose 1-diphosphate => Nicotinate D-ribonucleotide + Diphosphate  (cytosol)
   Genes: HMPREF9517_RS07320 or WP_002356538.1

8. Nicotinate-Nucleotide Adenylyltransferase (NNATr), EC 2.7.7.1, 2.7.7.18
   ATP + H+ + Nicotinate D-ribonucleotide => Deamino-NAD+ + Diphosphate  (cytosol)
   Genes: 749514.3.203.peg

9. NAD synthase (nh3) (NADS1), EC 6.3.1.5, 6.3.5.1
   ATP + Deamino-NAD+ + Ammonium => AMP + H+ + NAD+ + Diphosphate  (cytosol)
   Genes: 749514.3.734.peg

10. NAD Synthase (Glutamine-Hydrolysing) (NADS2), EC 6.3.5.1
   ATP + Deamino-NAD+ + L-glutamine + H2O => AMP + L-glutamate + H+ + NAD+ + Diphosphate  (cytosol)
   Genes: WP_002357271.1

11. Nicotinate-nucleotide dimethylbenzimidazole phosphoribosyltransferase (NNDMBRT), EC 2.4.2.21
   5,6-Dimethylbenzimidazole + Nicotinate D-ribonucleotide => N1-(5-Phospho-alpha-D-ribosyl)-5,6-dimethylbenzimidazole + H+ + Nicotinate  (cytosol)

12. nucleotide phosphatase (NP1_r), EC 2.4.2.1
   H+ + Nicotinate + alpha-D-Ribose 1-phosphate <=> Nicotinate D-ribonucleoside + phosphate  (cytosol)
   Genes: (HMPREF9517_RS09390 or HMPREF9517_RS09385) or (WP_002359338.1 or WP_002356180.1)

13. Nicotinate D-Ribonucleotide Phosphohydrolase (NT5C), EC 3.1.3.-, 3.1.3.5
   H2O + Nicotinate D-ribonucleotide => Nicotinate D-ribonucleoside + phosphate  (cytosol)
   Genes: HMPREF9517_RS09015 or WP_002410075.1

14. NADH peroxidase (NPR)
   Hydrogen peroxide + H+ + NADH => 2 H2O + NAD+  (cytosol)
   Genes: (WP_002410753.1 or HMPREF9517_RS13080) or (WP_002410753.1 or HMPREF9517_RS13080)

Genes: HMPREF9517_RS06400, 749514.3.734.peg, WP_002357271.1, HMPREF9517_RS07320, WP_002356538.1, HMPREF9517_RS04545, HMPREF9517_RS16790, HMPREF9517_RS14590, 749514.3.203.peg, HMPREF9517_RS09390, HMPREF9517_RS09385, WP_002359338.1, WP_002356180.1, WP_002410753.1, HMPREF9517_RS13080, HMPREF9517_RS09015, WP_002410075.1